AGORA2 Salmonella enterica subsp enterica serovar Newport str CVM 4176: Citric acid cycle
Organism: Salmonella enterica subsp enterica serovar Newport str CVM 4176
23 reactions and 40 genes.

1. aconitase (half-reaction A, Citrate hydro-lyase) (ACONTa), EC 4.2.1.3
   Citrate <-> cis-Aconitate + H2O  (cytosol)
   Genes: SEEN176_RS47600 or (SEEN176_RS30715 and (SEEN176_RS30715 or WP_000099475.1))

2. aconitase (half-reaction B, Isocitrate hydro-lyase) (ACONTb), EC 4.2.1.3
   cis-Aconitate + H2O <-> Isocitrate  (cytosol)
   Genes: SEEN176_RS47600 or ((WP_000099475.1 or SEEN176_RS30715) and SEEN176_RS30715)

3. isocitrate dehydrogenase NAD irreversible (ICDHxi)
   Isocitrate + NAD+ -> 2-Oxoglutarate + CO2 + NADH  (cytosol)

4. 2-oxoglutarate dehydrogenase (r0163c), EC 1.2.4.2
   2-Oxoglutarate + H+ + Thiamine diphosphate -> 3-Carboxy-1-hydroxypropyl-ThPP + CO2  (cytosol)
   Genes: 859197.3.4425_12.peg or 859197.3.4426_11.peg or 859197.3.4693_13.peg

5. 3-Carboxy-1-hydroxypropyl-ThPP:lipoamide (3CARLPDH), EC 1.2.4.2
   3-Carboxy-1-hydroxypropyl-ThPP + lipoamide <-> S-Succinyldihydrolipoamide + Thiamine diphosphate  (cytosol)
   Genes: 859197.3.4425_12.peg or 859197.3.4426_11.peg or 859197.3.4693_13.peg

6. Isocitrate Dehydrogenase (NADP) (ICDHy), EC 1.1.1.42
   Isocitrate + NADP+ -> 2-Oxoglutarate + CO2 + NADPH  (cytosol)
   Genes: 859197.3.2917_7.peg

7. Isocitrate lyase (ICL), EC 4.1.3.1
   Isocitrate -> glyoxylate + Succinate  (cytosol)
   Genes: 859197.3.127_41.peg

8. succinate dehydrogenase (SUCD1i)
   FAD + Succinate -> FADH2 + Fumarate  (cytosol)

9. fumarate reductase (FRD2), EC 1.3.99.1
   Fumarate + Menaquinol 8 -> Menaquinone 8 + Succinate  (cytosol)
   Genes: 859197.3.293_26.peg or 859197.3.294_24.peg or 859197.3.296_22.peg

10. succinate dehydrogenase (irreversible) (menaquinone8) (SUCDimq)
   Menaquinone 8 + Succinate -> Fumarate + Menaquinol 8  (cytosol)
   Genes: 859197.3.4429_33.peg or 859197.3.4430_29.peg

11. fumarate reductase (FRD3), EC 1.3.99.1
   2-Demethylmenaquinol 8 + Fumarate -> 2-Demethylmenaquinone 8 + Succinate  (cytosol)
   Genes: 859197.3.293_26.peg or 859197.3.294_24.peg or 859197.3.296_22.peg

12. succinate dehydrogenase (irreversible) (SUCDi), EC 1.3.5.2
   Ubiquinone-8 + Succinate -> Fumarate + Ubiquinol-8  (cytosol)
   Genes: 859197.3.4429_33.peg or 859197.3.4430_29.peg

13. fumarate reductase (FRD7), EC 1.3.99.1
   Fumarate + Ubiquinol-8 -> Ubiquinone-8 + Succinate  (cytosol)

14. succinyl-CoA synthetase (ADP-forming) (SUCOAS), EC 6.2.1.5
   ATP + CoA + Succinate <-> ADP + phosphate + Succinyl-CoA  (cytosol)
   Genes: 859197.3.4423_20.peg or 859197.3.4424_21.peg

15. succinyl-CoA:enzyme N6-(dihydrolipoyl)lysine S-succinyltransferase, irreversible (r0556ci)
   dihydrolipoamide + Succinyl-CoA -> S-Succinyldihydrolipoamide + CoA  (cytosol)
   Genes: 859197.3.4425_12.peg or 859197.3.4426_11.peg or 859197.3.4693_13.peg

16. Fumarase (FUM), EC 4.2.1.2
   Fumarate + H2O <-> L-malate  (cytosol)
   Genes: 859197.3.251_35.peg or 859197.3.279_36.peg or 859197.3.753_34.peg or 859197.3.754_36.peg

17. Malate Dehydrogenase (MDH), EC 1.1.1.299, 1.1.1.37
   L-malate + NAD+ <-> H+ + NADH + Oxaloacetate  (cytosol)
   Genes: 859197.3.3961_38.peg or 859197.3.4392_38.peg

18. ITP oxaloacetate carboxy lyase adding ITP phosphoenolpyruvate forming, irreversible (OAACLi)
   ITP(3-) + Oxaloacetate -> CO2 + IDP(3-) + Phosphoenolpyruvate  (cytosol)
   Genes: SEEN176_RS35430 or WP_006494236.1

19. Oxaloacetate synthase, reversible (OAASr), EC 2.3.3.1, 2.3.3.3, 4.1.3.7
   Citrate + CoA + H+ <-> Acetyl-CoA + H2O + Oxaloacetate  (cytosol)
   Genes: 859197.3.4431.peg

20. phosphoenolpyruvate carboxykinase (PPCK), EC 4.1.1.49
   ATP + Oxaloacetate -> ADP + CO2 + Phosphoenolpyruvate  (cytosol)
   Genes: SEEN176_RS33100

21. malic enzyme (NAD) (ME1), EC 1.1.1.38
   L-malate + NAD+ -> CO2 + NADH + Pyruvate  (cytosol)
   Genes: WP_000450509.1 or SEEN176_RS30010

22. Citrate Lyase (CITL), EC 4.1.3.6
   Citrate -> Acetate + Oxaloacetate  (cytosol)
   Genes: (SEEN176_RS29020 or SEEN176_RS45300) or (SEEN176_RS45295 or SEEN176_RS29015) or (SEEN176_RS29025 or SEEN176_RS45305)

23. succinate dehyrdogenase (SUCD4), EC 1.3.99.1
   FADH2 + Ubiquinone-8 <-> FAD + Ubiquinol-8  (cytosol)
   Genes: ((SEEN176_RS27140 or SEEN176_RS46305) and (SEEN176_RS27145 or SEEN176_RS46310 or WP_000775561.1)) or SEEN176_RS46320 or SEEN176_RS46315

Genes: 859197.3.4425_12.peg, 859197.3.4426_11.peg, 859197.3.4693_13.peg, SEEN176_RS47600, SEEN176_RS30715, WP_000099475.1, SEEN176_RS29020, SEEN176_RS45300, SEEN176_RS45295, SEEN176_RS29015, SEEN176_RS29025, SEEN176_RS45305, 859197.3.293_26.peg, 859197.3.294_24.peg, 859197.3.296_22.peg, 859197.3.251_35.peg, 859197.3.279_36.peg, 859197.3.753_34.peg, 859197.3.754_36.peg, 859197.3.2917_7.peg, 859197.3.127_41.peg, 859197.3.3961_38.peg, 859197.3.4392_38.peg, WP_000450509.1, SEEN176_RS30010, SEEN176_RS35430, WP_006494236.1, 859197.3.4431.peg, SEEN176_RS33100, SEEN176_RS27140, SEEN176_RS46305, SEEN176_RS27145, SEEN176_RS46310, WP_000775561.1, SEEN176_RS46320, SEEN176_RS46315, 859197.3.4429_33.peg, 859197.3.4430_29.peg, 859197.3.4423_20.peg, 859197.3.4424_21.peg